Aminobenzoate degradation in Lactiplantibacillus plantarum
Subsystem of Lactobacillus plantarum strain PC520 (Tjmoutinho/Lactobacillus), a genome-scale metabolic model of Lactiplantibacillus plantarum. It holds 3 reactions and 2 genes.
The model file names no subsystems; reactions are grouped by the subsystem or pathway that their identifiers have in BiGG, VMH, KEGG or MetaCyc, so a group may be only a fragment of its pathway.

- H2O + Benzamide => NH3 + Benzoate in the cytosol. Acylamide aminohydrolase (EC 3.5.1.4), encoded by 1590_._289_._peg_._3287.
- H2O + DNTP <=> H+ + PNP + DETP in the cytosol. rxn03721 (EC 3.1.8.1), encoded by 1590_._289_._peg_._1999.
- H2O + Paraoxon <=> H+ + PNP + Diethylphosphoric acid in the cytosol. rxn03837 (EC 3.1.8.1), encoded by 1590_._289_._peg_._1999.

Genes: 1590_._289_._peg_._3287, 1590_._289_._peg_._1999